One subsystem of AGORA2 Escherichia coli KTE119, a genome-scale metabolic model of Escherichia coli KTE119, version 2.01: 13 reactions and 7 genes.

- N-Acetyl-D-galactosaminyl-1,4-beta-N-acetylneuraminyl-2,3-alpha-D- galactosyl-1,4-beta-D-glucosylceramide + H2O <-> N-acetylneuraminate + GA2 in the cytosol. N-Acetyl-D-galactosaminyl-(N-acetylneuraminyl)-D-galactosyl-D-glucosylceramide Hydrolase, encoded by WP_000871504.1.
- beta-D-Galactosyl-1,4-beta-D-glucosylceramide + N-acetylneuraminate <-> alpha-N-acetylneuraminosyl-(2->3)-beta-D-galactosyl-(1->4)-beta-D-glucosylceramide(1-) + H2O in the cytosol. (N-Acetylneuraminyl)-D-galactosyl-D-glucosylceramide hydrolase, encoded by WP_000871504.1.
- beta-D-Galactosyl-1,4-beta-D-glucosylceramide + H2O <-> D-Galactose + D-glucosyl-N-acylsphingosine in the cytosol. beta-D-Galactosyl-1,4-beta-D-glucosylceramide galactohydrolase, encoded by A1Y7_RS20085.
- beta-D-Galactosyl-1,4-beta-D-glucosylceramide + H2O <-> beta D-Galactose + D-glucosyl-N-acylsphingosine in the cytosol. beta-D-Galactosyl-1,4-beta-D-glucosylceramide galactohydrolase, encoded by A1Y7_RS20085.
- ceramide 1-phosphate(2-) + H2O -> N-acylsphingosine + phosphate in the cytosol. Phosphatidate Phosphatase (EC 3.1.3.4), encoded by WP_001299673.1.
- N-acylsphingosine + Phosphatidylcholine -> diglyceride + sphingomyelin betaine in the cytosol. Sphingomyelin Synthase (Homo Sapiens), encoded by WP_000461657.1.
- H2O + sphingomyelin betaine -> choline phosphate(1-) + N-acylsphingosine + H+ in the cytosol. Sphingomyelin Phosphodiesterase (EC 3.1.4.12), encoded by A1Y7_RS23040.
- Phosphodimethylethanolamine + S-Adenosyl-L-methionine <-> S-Adenosyl-L-homocysteine + choline phosphate(1-) in the cytosol. S-Adenosyl-L-Methionine:Phosphodimethylethanolamine N-Methyltransferase (EC 2.1.1.103), encoded by WP_000139043.1.
- N-methylethanolaminium phosphate(1-) + S-Adenosyl-L-methionine <-> Phosphodimethylethanolamine + S-Adenosyl-L-homocysteine + 2 H+ in the cytosol. S-Adenosyl-L-Methionine:Methylethanolamine Phosphate N-Methyltransferase (EC 2.1.1.103), encoded by WP_000139043.1.
- H2O + sphingosine 1-phosphate(1-) -> phosphate + sphingosine(1+) in the cytosol. Phosphatidate Phosphatase (EC 3.1.3.4), encoded by WP_001299673.1.
- N-acetylneuraminosyl-D-galactosyl-N-acetyl-D-galactosaminyl-(N-acetylneuraminosyl)-D-galactosyl-D-glucosylceramide dianion + H2O -> N-acetylneuraminate + ganglioside GM1 in the cytosol. Sialidase, Cytosol (Neu2), encoded by WP_000871504.1.
- H+ + Palmitoyl-CoA (n-C16:0CoA) + L-serine -> (2S)-1-hydroxy-3-oxooctadecan-2-aminium + CO2 + CoA in the cytosol. Serine C-Palmitoyltransferase (EC 2.3.1.50), encoded by WP_001569316.1.
- H2O + (2S,3R)-2-azaniumyl-3-hydroxyoctadecyl phosphate -> phosphate + sphinganine(1+) in the cytosol. 3-Sn-Phosphatidate Phosphohydrolase Sphingolipid Metabolism (EC 3.1.3.4), encoded by WP_001299673.1.

Genes: WP_000871504.1, A1Y7_RS20085, WP_001299673.1, A1Y7_RS23040, WP_001569316.1, WP_000461657.1, WP_000139043.1

Subsystem: Sphingolipid metabolism